Path2Models BMID000000141492: Butirosin and neomycin biosynthesis
Organism: Anaeromyxobacter sp. (strain K)
3 reactions and 3 genes.
The model assigns no subsystems; reactions are grouped by the KEGG pathway of their KEGG reaction, so a group may be only a fragment of its pathway. Arrows are two-way because the pipeline did not curate directions.

1. ATP:D-glucose 6-phosphotransferase, EC 2.7.1.1, 2.7.1.2
   H(+) + beta-D-glucose 6-phosphate(2-) + ADP ⇌ ATP + D-glucopyranose  (intracellular)
   Genes: AnaeK_0168

2. FMNH2:NADP+ oxidoreductase, EC 1.5.1.-, 1.5.1.29, 1.5.1.38, 1.5.1.39
   2 H(+) + flavin mononucleotide + NADPH ⇌ FMNH2 + NADP(+)  (intracellular)
   Genes: MetaCyc_GHB0_3354_MONOMER

3. FMNH2:NAD+ oxidoreductase, EC 1.5.1.-, 1.5.1.29, 1.5.1.39, 1.5.1.41, 1.5.1.42
   2 H(+) + NADH(2-) + flavin mononucleotide ⇌ FMNH2 + NAD(+)  (intracellular)
   Genes: MetaCyc_GHB0_3832_MONOMER

Genes: AnaeK_0168, MetaCyc_GHB0_3354_MONOMER, MetaCyc_GHB0_3832_MONOMER